One subsystem of AGORA2 Salmonella enterica subsp enterica serovar Newport str CVM 19567, a genome-scale metabolic model of Salmonella enterica subsp enterica serovar Newport str CVM 19567, version 2.01: 21 reactions and 20 genes.

reaction | equation | compartment | EC | gene rule | PMID
acetyl-CoA C-acyltransferase (butanoyl-CoA) (r) | Acetyl-CoA + Butanoyl-CoA ⇌ 3-Oxohexanoyl-CoA + Coenzyme A | cytosol | 2.3.1.16 | (WP_001248130.1 or SEEN567_RS31945 or SEEN567_RS43105 or WP_000438778.1) or (SEEN567_RS43105 or WP_000665977.1 or SEEN567_RS30040 or SEEN567_RS31945) | -
acetyl-CoA C-acyltransferase (hexanoyl-CoA) (r) | Acetyl-CoA + Hexanoyl-CoA (n-C6:0CoA) ⇌ 3-Oxooctanoyl-CoA + Coenzyme A | cytosol | 2.3.1.16 | WP_001248130.1 or SEEN567_RS31945 or SEEN567_RS43105 or WP_000438778.1 | -
acetyl-CoA C-acyltransferase (octanoyl-CoA) (r) | Acetyl-CoA + Octanoyl-CoA (n-C8:0CoA) ⇌ 3-Oxodecanoyl-CoA + Coenzyme A | cytosol | 2.3.1.16 | WP_000438778.1 or SEEN567_RS43105 or SEEN567_RS31945 or WP_001248130.1 | -
acetyl-CoA C-acyltransferase (decanoyl-CoA) (r) | Acetyl-CoA + Decanoyl-CoA (n-C10:0CoA) ⇌ 3-Oxododecanoyl-CoA + Coenzyme A | cytosol | 2.3.1.16 | SEEN567_RS43105 or WP_000438778.1 or WP_001248130.1 or SEEN567_RS31945 | -
acetyl-CoA C-acyltransferase (dodecanoyl-CoA) (r) | Acetyl-CoA + Dodecanoyl-CoA (n-C12:0CoA) ⇌ 3-Oxotetradecanoyl-CoA + Coenzyme A | cytosol | 2.3.1.16 | WP_000438778.1 or SEEN567_RS43105 or SEEN567_RS31945 or WP_001248130.1 | -
acetyl-CoA C-acyltransferase (tetradecanoyl-CoA) (r) | Acetyl-CoA + Tetradecanoyl-CoA (n-C14:0CoA) ⇌ 3-oxopalmitoyl-CoA(4-) + Coenzyme A | cytosol | 2.3.1.16 | SEEN567_RS43105 or WP_000438778.1 or WP_001248130.1 or SEEN567_RS31945 | -
O-Acylcarnitine acylhydrolase | Water + O-Acylcarnitine ⇌ R total + L-Carnitine + proton | cytosol | - | SEEN567_RS38045 or WP_000815468.1 | -
crotonobetainyl-CoA: carnitine CoA transferase | L-Carnitine + crotonobetainyl-CoA ⇌ L-Carnitinyl-CoA + crotonobetaine | cytosol | 2.8.3.21 | SEEN567_RS25970 | -
Butyrobetainyl-CoA conversion to crotonobetainyl-CoA | gamma-butyrobetainyl-CoA + Nicotinamide adenine dinucleotide ⇌ crotonobetainyl-CoA + proton + Nicotinamide adenine dinucleotide - reduced | cytosol | - | - | -
Acylcoa Hydrolase, Cis, Cis-11, 14-Eicosadienoyl Coenzyme A | cis,cis-11,14-eicosadienoyl-CoA + Water → Coenzyme A + Cis,Cis-11,14-Eicosadienoic Acid + proton | cytosol | - | WP_000425488.1 or SEEN567_RS26800 | -
(13Z,16Z)-Docosadi-13,16-enoyl-CoA hydrolase | (13Z,16Z)-Docosadi-13,16-enoyl-CoA + Water ⇌ Coenzyme A + 13,16-Docosadienoic acid + 2 proton | cytosol | - | SEEN567_RS26800 or WP_000425488.1 | -
fatty-acyl-ACP hydrolase | Water + Octanoyl-ACP (n-C8:0ACP) → acyl carrier protein + proton + octanoate (n-C8:0) | cytosol | 3.1.2.21 | SEEN567_RS26800 or WP_000425488.1 | -
Acetyl Coenzyme A Acp Transacylase | acyl carrier protein + Acetyl-CoA ⇌ Acetyl-ACP + Coenzyme A | cytosol | 2.3.1.38 | SEEN567_RS35270 and SEEN567_RS35250 | -
fatty-acyl-ACP hydrolase | Decanoyl-ACP (n-C10:0ACP) + Water ⇌ acyl carrier protein + caprate + proton | cytosol | - | SEEN567_RS26800 or WP_000425488.1 | -
Malonyl Coenzyme A-Acp Transacylase | acyl carrier protein + Malonyl-CoA ⇌ Coenzyme A + Malonyl-[acyl-carrier protein] | cytosol | 2.3.1.85 | SEEN567_RS35255 | -
(3S)-3-Hydroxyacyl-CoA:NAD+ oxidoreductase | (S)-3-Hydroxyacyl-CoA + Nicotinamide adenine dinucleotide ⇌ 3-Oxoacyl-CoA + proton + Nicotinamide adenine dinucleotide - reduced | cytosol | - | SEEN567_RS31940 or SEEN567_RS43110 | -
Palmitoyl Coenzyme A Hydrolase | clupanodonyl CoA + Water → clupanodonic acid + Coenzyme A + proton | cytosol | 3.1.2.2 | WP_000425488.1 or SEEN567_RS26800 | -
Palmitoyl Coenzyme A Hydrolase | 11Z,14Z,17Z-Eicosatrienoyl Coenzyme A + Water → 11,14,17-Eicosatrienoic acid + Coenzyme A + proton | cytosol | 3.1.2.2 | SEEN567_RS26800 or WP_000425488.1 | -
Palmitoyl Coenzyme A Hydrolase | adrenyl coenzyme A + Water → adrenic acid + Coenzyme A + proton | cytosol | 3.1.2.2 | SEEN567_RS26800 or WP_000425488.1 | -
Palmitoyl-CoA:retinol O-acyltransferase | O2 + Palmitoyl-CoA (n-C16:0CoA) + All-trans-Retinol → Retinyl Palmitate + Coenzyme A + Water | cytosol | - | WP_000582939.1 or WP_000086692.1 or SEEN567_RS43365 | -
(5-Glutamyl)-Peptide:Amino-Acid 5-Glutamyltransferase Arachidonic Acid Metabolism | Water + leukotriene C4(2-) ⇌ L-glutamate + Leukotriene D4 | cytosol | 3.4.19.14 | WP_001113067.1 | -

Subsystem: Fatty acid oxidation